EMBL GEMs Bacillus timonensis MM10403188: Folate Metabolism
Organism: Bacillus timonensis MM10403188
8 reactions and 9 genes.
The model file names no subsystems; reactions are grouped by the subsystem or pathway that their identifiers have in BiGG, VMH, KEGG or MetaCyc, so a group may be only a fragment of its pathway.

reaction | equation | compartment | EC | gene rule | PMID
Dihydrofolate reductase | 7,8-Dihydrofolate + NADP+ <=> NADPH + Folate | cytosol | - | WP_010283911.1 | -
Glycolaldehyde dehydrogenase | Glycolaldehyde + H2O + NAD+ => Glycolate + 2 H+ + NADH | cytosol | 1.2.1.21 | WP_010283230.1 or WP_010676364.1 or WP_010677543.1 | -
2-amino-4-hydroxy-6-hydroxymethyldihydropteridine diphosphokinase | ATP + 2 Amino 4 hydroxy 6 hydroxymethyl 7 8 dihydropteridine => AMP + H+ + 2 Amino 4 hydroxy 6 hydroxymethyl 7 8 dihydropteridine diphosphate | cytosol | - | WP_010285437.1 | -
Dihydropteroate synthase | 4-Aminobenzoate + 2 Amino 4 hydroxy 6 hydroxymethyl 7 8 dihydropteridine diphosphate => Dihydropteroate + Diphosphate | cytosol | 2.5.1.15 | WP_010285432.1 | -
Methylenetetrahydrofolate dehydrogenase (NADP) | 5,10-Methylenetetrahydrofolate + NADP+ <=> 5,10-Methenyltetrahydrofolate + NADPH | cytosol | 1.5.1.5 | WP_010284563.1 | -
Methenyltetrahydrofolate cyclohydrolase | H2O + 5,10-Methenyltetrahydrofolate <=> 10-Formyltetrahydrofolate + H+ | cytosol | 3.5.4.9 | WP_010283947.1 or WP_010284563.1 | -
Formyltetrahydrofolate deformylase | 10-Formyltetrahydrofolate + H2O => Formate + H+ + 5,6,7,8-Tetrahydrofolate | cytosol | 3.5.1.10 | WP_010677095.1 | -
Formate-tetrahydrofolate ligase | ATP + Formate + 5,6,7,8-Tetrahydrofolate => 10-Formyltetrahydrofolate + ADP + Phosphate | cytosol | 6.3.4.3 | WP_010283947.1 | -